One subsystem of Path2Models BMID000000142653, a genome-scale metabolic model of Mycobacterium tuberculosis H37Rv: 10 reactions and 5 genes.
The model assigns no subsystems; reactions are grouped by the KEGG pathway of their KEGG reaction, so a group may be only a fragment of its pathway. Arrows are two-way because the pipeline did not curate directions.

1. 4-carboxymethylenebut-2-en-4-olide lactonohydrolase, EC 3.1.1.45
   H2O + trans-dienelactone <-> H(+) + maleylacetate  (intracellular)
   Genes: RVBD_2054 or RVBD_2765

2. 4-Carboxymethylenebut-2-en-4-olide lactonohydrolase, EC 3.1.1.45
   H2O + 4-carboxylatomethylenebut-2-en-4-olide <-> H(+) + maleylacetate  (intracellular)
   Genes: RVBD_2054 or RVBD_2765

3. 1,3,4,6-tetrachloro-1,4-cyclohexadiene chlorohydrolase, EC 3.8.1.5
   H2O + (3R,6R)-1,3,4,6-tetrachlorocyclohexa-1,4-diene <-> H(+) + 2,4,5-trichlorocyclohexa-2,5-dien-1-ol + Cl(-)  (intracellular)
   Genes: RVBD_1833c or RVBD_2296 or RVBD_2579

4. R05370, EC 3.8.1.5
   H2O + 2,4,5-trichlorocyclohexa-2,5-dien-1-ol <-> H(+) + Cl(-) + 2,5-dichloro-2,5-cyclohexadiene-1,4-diol  (intracellular)
   Genes: RVBD_1833c or RVBD_2296 or RVBD_2579

5. beta-hexachlorocyclohexane halidohydrolase, EC 3.8.1.5
   H2O + beta-hexachlorocyclohexane <-> H(+) + Cl(-) + beta-2,3,4,5,6-Pentachlorocyclohexanol  (intracellular)
   Genes: RVBD_1833c or RVBD_2296 or RVBD_2579

6. beta-2,3,4,5,6-Pentachlorocyclohexanol halidohydrolase, EC 3.8.1.5
   H2O + beta-2,3,4,5,6-Pentachlorocyclohexanol <-> H(+) + Cl(-) + beta-2,3,5,6-Tetrachloro-1,4-cyclohexanediol  (intracellular)
   Genes: RVBD_1833c or RVBD_2296 or RVBD_2579

7. 4-carboxymethylenebut-2-en-4-olide lactonohydrolase, EC 3.1.1.45
   H2O + 2,5-dichloro-trans-dienelactone <-> H(+) + 2,5-dichloro-4-oxohex-2-enedioate(2-)  (intracellular)
   Genes: RVBD_2054 or RVBD_2765

8. R05511, EC 3.1.1.45
   H2O + cis-2-chloro-4-carboxylatomethylenebut-2-en-1,4-olide <-> H(+) + 2-chloromaleylacetate  (intracellular)
   Genes: RVBD_2054 or RVBD_2765

9. Protoanemonin lactonohydrolase, EC 3.1.1.45
   H2O + protoanemonin <-> H(+) + cis-Acetylacrylate  (intracellular)
   Genes: RVBD_2054 or RVBD_2765

10. 2,3,5-trichlorodienelactone lactonohydrolase, EC 3.1.1.45
   H2O + 2,3,5-Trichlorodienelactone <-> H(+) + 2,3,5-trichloromaleylacetic acid  (intracellular)
   Genes: RVBD_2054 or RVBD_2765

Subsystem: Chlorocyclohexane and chlorobenzene degradation